Gut microbiome atlas model msp_0261: Glycerophospholipid metabolism
Organism: [Bacteroides] sp. CAG:770 (metagenomic species pangenome msp_0261)
11 reactions.
The model file names no subsystems; reactions are grouped by the subsystem or pathway that their identifiers have in BiGG, VMH, KEGG or MetaCyc, so a group may be only a fragment of its pathway.

1. sn-Glycero-3-phosphocholine glycerophosphohydrolase (rxn00758), EC 3.1.4.2, 3.1.4.46
   H2O + Glycerophosphocholine → Glycerol-3-phosphate + Choline  (cytosol)

2. sn-Glycerol-3-phosphate:(acceptor) 2-oxidoreductase (rxn00616), EC 1.1.99.5
   FAD + Glycerol-3-phosphate ⇌ Glycerone-phosphate + FADH2  (cytosol)

3. sn-Glycerol-3-phosphate:NADP+ 2-oxidoreductase (rxn00612), EC 1.1.1.261, 1.1.1.94
   NADPH + H+ + Glycerone-phosphate → NADP + Glycerol-3-phosphate  (cytosol)

4. Acyl-CoA:glycerone-phosphate O-acyltransferase (rxn05919), EC 2.3.1.42
   Glycerone-phosphate + Acyl-CoA → CoA + Acylglycerone phosphate  (cytosol)

5. sn-Glycero-3-phosphoethanolamine glycerophosphohydrolase (rxn01073), EC 3.1.4.2, 3.1.4.46
   H2O + Glycerophosphoethanolamine → Glycerol-3-phosphate + Aminoethanol  (cytosol)

6. CTP:phosphatidate cytidyltransferase (rxn06043), EC 2.7.7.41
   CTP + 1,2-diacyl-sn-glycerol 3-phosphate ⇌ PPi + CDP-diacylglycerol  (cytosol)

7. Phsophatidyl-L-serine carboxy-lyase (rxn06090), EC 4.1.1.65
   H+ + ps_BS → CO2 + Phosphatidylethanolamine  (cytosol)

8. cardiolipin synthase (rxn07267), EC 2.7.8.-
   2 Phosphatidylglycerol ⇌ Glycerol + Cardiolipin  (cytosol)

9. S-Adenosyl-L-methionine:ethanolamine-phosphate N-methyltransferase (rxn01478), EC 2.1.1.103
   S-Adenosyl-L-methionine + Phosphoethanolamine → S-Adenosyl-homocysteine + H+ + N-Methylethanolamine phosphate  (cytosol)

10. S-Adenosyl-L-methionine:phosphodimethylethanolamine (rxn04682), EC 2.1.1.103
   S-Adenosyl-homocysteine + H+ + Phosphocholine → S-Adenosyl-L-methionine + Phosphodimethylethanolamine  (cytosol)

11. S-Adenosyl-L-methionine:methylethanolamine phosphate (rxn04681), EC 2.1.1.103
   S-Adenosyl-L-methionine + N-Methylethanolamine phosphate → S-Adenosyl-homocysteine + H+ + Phosphodimethylethanolamine  (cytosol)